5-methoxybenzimidazolyl adenosylcobamide biosynthesis from adenosylcobinamide-GDP in an organism or community that the file does not name
Subsystem of output_orthofinder_from_CFT073 (PaulineGHG/aucomana), a genome-scale metabolic model of an organism or community that the file does not name. It holds 3 reactions and 3 genes.

- β-nicotinate D-ribonucleotide + 5-methoxybenzimidazole -> 5-methoxybenzimidazole ribotide phosphate + nicotinate + H+ in the cytosol. Nicotinate-nucleotide--dimethylbenzimidazole phosphoribosyltransferase, encoded by SF2059.
- adenosylcobinamide-GDP + 5-methoxybenzimidazole ribotide phosphate -> Coα-[α-(5-methoxybenzimidazolyl)]-Coβ-adenosylcobamide 5'-phosphate + GMP + H+ in the cytosol. Cobalamin [5'-phosphate] synthase, encoded by SF2060.
- Coα-[α-(5-methoxybenzimidazolyl)]-Coβ-adenosylcobamide 5'-phosphate + H2O -> Coα-[α-(5-methoxybenzimidazolyl)]-Coβ-adenosylcobamide + phosphate in the cytosol. Alpha-ribazole-5'-phosphate phosphatase, encoded by SF0643.